Gut microbiome atlas model msp_0946: Pentose and glucuronate interconversions
Organism: Collinsella intestinalis (metagenomic species pangenome msp_0946)
10 reactions.
The model file names no subsystems; reactions are grouped by the subsystem or pathway that their identifiers have in BiGG, VMH, KEGG or MetaCyc, so a group may be only a fragment of its pathway.

1. 2,5-dioxopentanoate:NADP+ 5-oxidoreductase, EC 1.2.1.26
   H2O + NADP + 2,5-Dioxopentanoate => NADPH + 2-Oxoglutarate + 2 H+  (cytosol)

2. UTP:alpha-D-glucose-1-phosphate uridylyltransferase, EC 2.7.7.9
   UTP + Glucose-1-phosphate <=> PPi + UDP-glucose  (cytosol)

3. UDPglucose:NAD+ oxidoreductase, EC 1.1.1.22
   H2O + 2 NAD + UDP-glucose => 2 NADH + 3 H+ + UDPglucuronate  (cytosol)

4. D-xylose:NADP+ 1-oxidoreductase, EC 1.1.1.179
   NADP + Xylose <=> NADPH + H+ + D-Xylonolactone  (cytosol)

5. D-Xylose ketol-isomerase, EC 5.3.1.5
   Xylose <=> D-Lyxulose  (cytosol)

6. D-Galacturonate ketol-isomerase, EC 5.3.1.12
   D-Galacturonate <=> D-Tagaturonate  (cytosol)

7. D-Altronate:NAD+ 3-oxidoreductase, EC 1.1.1.58
   NAD + D-Altronate <=> NADH + H+ + D-Tagaturonate  (cytosol)

8. D-mannonate hydro-lyase, EC 4.2.1.8
   D-Mannonate => H2O + 2-keto-3-deoxygluconate  (cytosol)

9. beta-D-Glucuronoside glucuronosohydrolase, EC 3.2.1.31
   H2O + Glucuronide => Alcohol + Glucuronate  (cytosol)

10. D-Glucuronate ketol-isomerase, EC 5.3.1.12
   Glucuronate <=> D-Fructuronate  (cytosol)